One subsystem of Path2Models BMID000000142721, a genome-scale metabolic model of Burkholderia pseudomallei 1026b: 4 reactions and 2 genes.
The model assigns no subsystems; reactions are grouped by the KEGG pathway of their KEGG reaction, so a group may be only a fragment of its pathway. Arrows are two-way because the pipeline did not curate directions.

- 4-hydroxycinnamyl alcohol <-> p-hydroxyphenyl lignin in the intracellular. Donor:hydrogen-peroxide oxidoreductase (EC 1.11.1.21, 1.11.1.7), encoded by BP1026B_I0446. KEGG R04007.
- coniferol <-> guaiacyl lignin in the intracellular. Donor:hydrogen-peroxide oxidoreductase (EC 1.11.1.21, 1.11.1.7), encoded by BP1026B_I0446. KEGG R02596.
- sinapyl alcohol <-> syringal lignin in the intracellular. Donor:hydrogen-peroxide oxidoreductase (EC 1.11.1.21, 1.11.1.7), encoded by BP1026B_I0446. KEGG R03919.
- H2O + cis-beta-D-glucosyl-2-hydroxycinnamate <-> cis-2-coumarate + D-glucopyranose in the intracellular. beta-D-Glucosyl-2-coumarinate glucohydrolase (EC 3.2.1.21), encoded by BP1026B_II1771. KEGG R04998.

Subsystem: Phenylpropanoid biosynthesis